One subsystem of bin_9_metaspades (gzampieri/coco_paper), a genome-scale metabolic model of an organism or community that the file does not name: 3 reactions and 2 genes.
The model file names no subsystems; reactions are grouped by the subsystem or pathway that their identifiers have in BiGG, VMH, KEGG or MetaCyc, so a group may be only a fragment of its pathway.

reaction | equation | compartment | EC | gene rule | PMID
Phosphopantothenate-cysteine ligase | D-4'-Phosphopantothenate + CTP + L-Cysteine => N-((R)-4-Phosphopantothenoyl)-L-cysteine + CDP + H+ + Phosphate | cytosol | 6.3.2.5 | - | -
Oxygen Independent coproporphyrinogen-III oxidase | 2 S-Adenosyl-L-methionine + Coproporphyrinogen III + 2 NADPH + 2 Ferredoxin (oxidized form 4:2) => 2 CO2 + 2 5'-Deoxyadenosine + 2 H+ + 2 L-Methionine + 2 NADP+ + Protoporphyrinogen IX + 2 Ferredoxin (reduced form 4:2) | cytosol | - | bin_9_metaspades__5_60 | -
2C-methyl-D-erythritol 2,4 cyclodiphosphate dehydratase | 2-C-methyl-D-erythritol 2,4-cyclodiphosphate + H+ + Ferredoxin (reduced form 4:2) => 1-hydroxy-2-methyl-2-(E)-butenyl 4-diphosphate + H2O + Ferredoxin (oxidized form 4:2) | cytosol | - | bin_9_metaspades__14_28 | -

Genes: bin_9_metaspades__5_60, bin_9_metaspades__14_28

Subsystem: Vitamins and Cofactor Biosynthesis